ecMouseGEM_batch (ecModels, model): Cholesterol metabolism
Organism: an organism that the file does not name
103 reactions and 31 genes.

1. RE3181C (MA-R03598)
   CO2 + 3 lanosterol → 3 4,4-dimethyl-5alpha-cholesta-8,14,24-trien-3beta-ol + 2 H2O + 4 One Carbon Unit  (cytosol)

2. RE3180C (reversible) (MA-R03536_REV)
   2 H2O + 3 4,4-Dimethylcholesta-8(9),14-Dien-3Beta-Ol + 4 One Carbon Unit → 3 24,25-dihydrolanosterol + CO2  (cytosol)

3. RE3180C (MA-R03536)
   3 24,25-dihydrolanosterol + CO2 → 2 H2O + 3 4,4-Dimethylcholesta-8(9),14-Dien-3Beta-Ol + 4 One Carbon Unit  (cytosol)

4. Delta14-Sterol Reductase (No1) (MA-R03420No1)
   H+ + NADPH + 4,4-Dimethylcholesta-8(9),14-Dien-3Beta-Ol + 0.0017361 prot_Q71KT5 → 4,4-dimethyl-5alpha-cholesta-8-en-3-beta-ol + NADP+  (cytosol)
   Genes: Tm7sf2

5. Delta14-Sterol Reductase (reversible) (No1) (MA-R03420_REVNo1)
   4,4-dimethyl-5alpha-cholesta-8-en-3-beta-ol + NADP+ + 0.0011111 prot_Q71KT5 → H+ + NADPH + 4,4-Dimethylcholesta-8(9),14-Dien-3Beta-Ol  (cytosol)
   Genes: Tm7sf2

6. Formation of Mevalonate-Lactone (MA-R11506)
   (R)-mevalonate + H+ → H2O + Mevalonate-Lactone  (cytosol)

7. (No1) (MA-R01437No1)
   acetoacetyl-CoA + acetyl-CoA + H2O + 0.0066613 prot_Q8JZK9 → CoA + H+ + HMG-CoA  (cytosol)
   Genes: Hmgcs1

8. (No1) (MA-R01451No1)
   (R)-5-diphosphomevalonate + ATP + 6.1728e-05 prot_Q99JF5 → ADP + CO2 + isopentenyl-pPP + Pi  (cytosol)
   Genes: Mvd

9. (arm) (arm_MA-R01457)
   dimethylallyl-PP + isopentenyl-pPP → pmet_MA-R01457  (cytosol)
   Genes: Fdps or Ggps1

10. (No1) (MA-R01457No1)
   1.2151e-07 prot_Q920E5 + pmet_MA-R01457 → geranyl-PP + PPi  (cytosol)
   Genes: Fdps

11. (arm) (arm_MA-R01460)
   geranyl-PP + isopentenyl-pPP → pmet_MA-R01460  (cytosol)
   Genes: Fdps or Ggps1

12. (No1) (MA-R01460No1)
   1.2151e-07 prot_Q920E5 + pmet_MA-R01460 → farnesyl-PP + PPi  (cytosol)
   Genes: Fdps

13. Farnesyltranstransferase (No1) (MA-R11408No1)
   farnesyl-PP + isopentenyl-pPP + 0.0013617 prot_Q9WTN0 → PPi + 2-Trans,6-Trans,10-Trans-Geranylgeranyl Diphosphate  (cytosol)
   Genes: Ggps1

14. (No2) (MA-R01460No2)
   0.0013617 prot_Q9WTN0 + pmet_MA-R01460 → farnesyl-PP + PPi  (cytosol)
   Genes: Ggps1

15. (No2) (MA-R01457No2)
   0.0013617 prot_Q9WTN0 + pmet_MA-R01457 → geranyl-PP + PPi  (cytosol)
   Genes: Ggps1

16. (No1) (MA-R01531No1)
   H+ + NADH + O2 + provitamin D3 + 0.00046296 prot_Q9DBG1 → 27alpha-hydroxy-7-dehydrocholesterol + H2O + NAD+  (cytosol)
   Genes: Cyp27a1

17. (No1) (MA-R01570No1)
   H+ + NADPH + zymosterol + 0.0017361 prot_Q8VCH6 → cholestenol + NADP+  (cytosol)
   Genes: Dhcr24

18. (arm) (arm_MA-R01577)
   HMG-CoA → pmet_MA-R01577  (mitochondria)
   Genes: Hmgcl or Hmgcll1

19. (No1) (MA-R01577No1)
   0.0021872 prot_P38060 [cytosol] + pmet_MA-R01577 [mitochondria] → acetoacetate [mitochondria] + acetyl-CoA [mitochondria]
   Genes: Hmgcl

20. (No1) (MA-R01576No1)
   acetoacetate [mitochondria] + ATP [mitochondria] + CoA [mitochondria] + 4.6296e-05 prot_Q9D2R0 [cytosol] → acetoacetyl-CoA [mitochondria] + AMP [mitochondria] + PPi [mitochondria]
   Genes: Aacs

21. (No2) (MA-R01577No2)
   pmet_MA-R01577 [mitochondria] + 0.0021872 prot_Q8JZS7 [cytosol] → acetoacetate [mitochondria] + acetyl-CoA [mitochondria]
   Genes: Hmgcll1

22. (No1) (MA-R04630No1)
   2 H+ [peroxisome] + HMG-CoA [peroxisome] + 2 NADPH [peroxisome] + 0.012077 prot_Q01237 [cytosol] → (R)-mevalonate [peroxisome] + CoA [peroxisome] + 2 NADP+ [peroxisome]
   Genes: Hmgcr

23. Mevalonate Kinase (ATP) (No1) (MA-R01520No1)
   (R)-mevalonate [peroxisome] + ATP [peroxisome] + 1.2684e-05 prot_Q9R008 [cytosol] → ADP [peroxisome] + H+ [peroxisome] + (R)-5-phosphomevalonate [peroxisome]
   Genes: Mvk

24. Phosphomevalonate Kinase (No1) (MA-R01628No1)
   ATP [peroxisome] + (R)-5-phosphomevalonate [peroxisome] + 2.7233e-05 prot_Q9D1G2 [cytosol] → ADP [peroxisome] + (R)-5-diphosphomevalonate [peroxisome]
   Genes: Pmvk

25. Diphosphomevalonate Decarboxylase (No1) (MA-R00441No1)
   ATP [peroxisome] + (R)-5-diphosphomevalonate [peroxisome] + 6.1728e-05 prot_Q99JF5 [cytosol] → ADP [peroxisome] + CO2 [peroxisome] + isopentenyl-pPP [peroxisome] + Pi [peroxisome]
   Genes: Mvd

26. Dimethylallyltranstransferase (No1) (MA-R00285No1)
   isopentenyl-pPP [peroxisome] + dimethylallyl-PP [peroxisome] + 1.2151e-07 prot_Q920E5 [cytosol] → PPi [peroxisome] + geranyl-PP [peroxisome]
   Genes: Fdps

27. Geranyltranstransferase (No1) (MA-R01397No1)
   isopentenyl-pPP [peroxisome] + geranyl-PP [peroxisome] + 1.2151e-07 prot_Q920E5 [cytosol] → PPi [peroxisome] + farnesyl-PP [peroxisome]
   Genes: Fdps

28. Isopentenyl-Diphosphate D-Isomerase (arm) (arm_MA-R01468)
   isopentenyl-pPP → pmet_MA-R01468  (peroxisome)
   Genes: Gm9745 or Idi1

29. Isopentenyl-Diphosphate D-Isomerase (No1) (MA-R01468No1)
   5.6805e-08 prot_Q8BFZ6 [cytosol] + pmet_MA-R01468 [peroxisome] → dimethylallyl-PP [peroxisome]
   Genes: Gm9745

30. Isopentenyl-Diphosphate D-Isomerase (reversible) (arm) (arm_MA-R01468_REV)
   dimethylallyl-PP → pmet_MA-R01468_REV  (peroxisome)
   Genes: Gm9745 or Idi1

31. Isopentenyl-Diphosphate D-Isomerase (reversible) (No1) (MA-R01468_REVNo1)
   5.6805e-08 prot_Q8BFZ6 [cytosol] + pmet_MA-R01468_REV [peroxisome] → isopentenyl-pPP [peroxisome]
   Genes: Gm9745

32. Isopentenyl-Diphosphate D-Isomerase (reversible) (No2) (MA-R01468_REVNo2)
   5.6805e-08 prot_P58044 [cytosol] + pmet_MA-R01468_REV [peroxisome] → isopentenyl-pPP [peroxisome]
   Genes: Idi1

33. Isopentenyl-Diphosphate D-Isomerase (No2) (MA-R01468No2)
   5.6805e-08 prot_P58044 [cytosol] + pmet_MA-R01468 [peroxisome] → dimethylallyl-PP [peroxisome]
   Genes: Idi1

34. Hydroxymethylglutaryl Coenzyme A Reductase (Ir) (No1) (MA-R01446No1)
   2 H+ [endoplasmic reticulum] + 2 NADPH [endoplasmic reticulum] + HMG-CoA [endoplasmic reticulum] + 0.012077 prot_Q01237 [cytosol] → CoA [endoplasmic reticulum] + 2 NADP+ [endoplasmic reticulum] + (R)-mevalonate [endoplasmic reticulum]
   Genes: Hmgcr

35. Hydroxymethylglutaryl Coenzyme A Lyase (No1) (MA-R01449No1)
   HMG-CoA [peroxisome] + 0.0021872 prot_P38060 [cytosol] → acetyl-CoA [peroxisome] + acetoacetate [peroxisome]
   Genes: Hmgcl

36. (reversible) (No1) (MA-R03105_REVNo1)
   2 acetyl-CoA [peroxisome] + 5.6922e-06 prot_O88908 [cytosol] → acetoacetyl-CoA [peroxisome] + CoA [peroxisome]
   Genes: Acat2

37. (No1) (MA-R03105No1)
   acetoacetyl-CoA [peroxisome] + CoA [peroxisome] + 1.8769e-05 prot_O88908 [cytosol] → 2 acetyl-CoA [peroxisome]
   Genes: Acat2

38. Cytochrome P450 Lanosterol 14-Alpha-Demethylase (NADP) (No1) (MA-R01497No1)
   2 H+ + lanosterol + 3 NADPH + 3 O2 + 0.00032425 prot_Q9EP75 → 4,4-dimethyl-5alpha-cholesta-8,14,24-trien-3beta-ol + formate + 4 H2O + 3 NADP+  (cytosol)
   Genes: Cyp4f14

39. Hydrolysis of 1-Gamma-Linolenoyl-Cholesterol, Cholesterol-Ester (18:3, Delta 6, 9, 12) (arm) (arm_MA-R09942)
   H2O + 1-Gamma-Linolenoyl-Cholesterol, Cholesterol-Ester (18:3, Delta 6, 9, 12) → pmet_MA-R09942  (lysosome)
   Genes: Cel or Lipa

40. Hydrolysis of 1-Gamma-Linolenoyl-Cholesterol, Cholesterol-Ester (18:3, Delta 6, 9, 12) (No1) (MA-R09942No1)
   6.4107e-08 prot_Q64285 [cytosol] + pmet_MA-R09942 [lysosome] → cholesterol [lysosome] + gamma-linolenate [lysosome] + H+ [lysosome]
   Genes: Cel

41. Hydrolysis of 1-Gamma-Linolenoyl-Cholesterol, Cholesterol-Ester (18:3, Delta 6, 9, 12) (No2) (MA-R09942No2)
   4.2735e-07 prot_Q9Z0M5 [cytosol] + pmet_MA-R09942 [lysosome] → cholesterol [lysosome] + gamma-linolenate [lysosome] + H+ [lysosome]
   Genes: Lipa

42. Hydrolysis of 1-Linoleoyl-Cholesterol, Cholesterol-Ester (18:2, Delta 9, 12) (arm) (arm_MA-R09943)
   H2O + 1-Linoleoyl-Cholesterol, Cholesterol-Ester (18:2, Delta 9, 12) → pmet_MA-R09943  (lysosome)
   Genes: Cel or Lipa

43. Hydrolysis of 1-Linoleoyl-Cholesterol, Cholesterol-Ester (18:2, Delta 9, 12) (No1) (MA-R09943No1)
   6.4107e-08 prot_Q64285 [cytosol] + pmet_MA-R09943 [lysosome] → cholesterol [lysosome] + H+ [lysosome] + linoleate [lysosome]
   Genes: Cel

44. Hydrolysis of 1-Linoleoyl-Cholesterol, Cholesterol-Ester (18:2, Delta 9, 12) (No2) (MA-R09943No2)
   4.2735e-07 prot_Q9Z0M5 [cytosol] + pmet_MA-R09943 [lysosome] → cholesterol [lysosome] + H+ [lysosome] + linoleate [lysosome]
   Genes: Lipa

45. Hydrolysis of 1-Vaccenoyl-Cholesterol, Cholesterol-Ester (18:1, Delta 11) (arm) (arm_MA-R09944)
   H2O + 1-Vaccenoyl-Cholesterol, Cholesterol-Ester (18:1, Delta 11) → pmet_MA-R09944  (lysosome)
   Genes: Cel or Lipa

46. Hydrolysis of 1-Vaccenoyl-Cholesterol, Cholesterol-Ester (18:1, Delta 11) (No1) (MA-R09944No1)
   6.4107e-08 prot_Q64285 [cytosol] + pmet_MA-R09944 [lysosome] → cholesterol [lysosome] + cis-vaccenic acid [lysosome] + H+ [lysosome]
   Genes: Cel

47. Hydrolysis of 1-Vaccenoyl-Cholesterol, Cholesterol-Ester (18:1, Delta 11) (No2) (MA-R09944No2)
   4.2735e-07 prot_Q9Z0M5 [cytosol] + pmet_MA-R09944 [lysosome] → cholesterol [lysosome] + cis-vaccenic acid [lysosome] + H+ [lysosome]
   Genes: Lipa

48. Hydrolysis of 1-Timnodnoyl-Cholesterol, Cholesterol-Ester (20:5, Delta 5, 8, 11, 14, 17) (arm) (arm_MA-R09945)
   H2O + 1-Timnodnoyl-Cholesterol, Cholesterol-Ester (20:5, Delta 5,8,11,14,17) → pmet_MA-R09945  (lysosome)
   Genes: Cel or Lipa

49. Hydrolysis of 1-Timnodnoyl-Cholesterol, Cholesterol-Ester (20:5, Delta 5, 8, 11, 14, 17) (No1) (MA-R09945No1)
   6.4107e-08 prot_Q64285 [cytosol] + pmet_MA-R09945 [lysosome] → cholesterol [lysosome] + EPA [lysosome] + H+ [lysosome]
   Genes: Cel

50. Hydrolysis of 1-Timnodnoyl-Cholesterol, Cholesterol-Ester (20:5, Delta 5, 8, 11, 14, 17) (No2) (MA-R09945No2)
   4.2735e-07 prot_Q9Z0M5 [cytosol] + pmet_MA-R09945 [lysosome] → cholesterol [lysosome] + EPA [lysosome] + H+ [lysosome]
   Genes: Lipa

51. Hydrolysis of Cholesteryl Arachidonate, Cholesterol-Ester (20:4, Delta 5, 8, 11, 14) (arm) (arm_MA-R09946)
   H2O + Cholesteryl Arachidonate, Cholesterol-Ester (20:4, Delta 5,8,11,14) → pmet_MA-R09946  (lysosome)
   Genes: Cel or Lipa

52. Hydrolysis of Cholesteryl Arachidonate, Cholesterol-Ester (20:4, Delta 5, 8, 11, 14) (No1) (MA-R09946No1)
   6.4107e-08 prot_Q64285 [cytosol] + pmet_MA-R09946 [lysosome] → arachidonate [lysosome] + cholesterol [lysosome] + H+ [lysosome]
   Genes: Cel

53. Hydrolysis of Cholesteryl Arachidonate, Cholesterol-Ester (20:4, Delta 5, 8, 11, 14) (No2) (MA-R09946No2)
   4.2735e-07 prot_Q9Z0M5 [cytosol] + pmet_MA-R09946 [lysosome] → arachidonate [lysosome] + cholesterol [lysosome] + H+ [lysosome]
   Genes: Lipa

54. Hydrolysis of Cholesteryl Docosahexanoate, Cholesterol-Ester (22:6, Delta 4, 7, 10, 13, 16, 19) (arm) (arm_MA-R09947)
   H2O + Cholesteryl Docosahexanoate, Cholesterol-Ester (22:6, Delta 4,7,10,13,16,19) → pmet_MA-R09947  (lysosome)
   Genes: Cel or Lipa

55. Hydrolysis of Cholesteryl Docosahexanoate, Cholesterol-Ester (22:6, Delta 4, 7, 10, 13, 16, 19) (No1) (MA-R09947No1)
   6.4107e-08 prot_Q64285 [cytosol] + pmet_MA-R09947 [lysosome] → cholesterol [lysosome] + DHA [lysosome] + H+ [lysosome]
   Genes: Cel

56. Hydrolysis of Cholesteryl Docosahexanoate, Cholesterol-Ester (22:6, Delta 4, 7, 10, 13, 16, 19) (No2) (MA-R09947No2)
   4.2735e-07 prot_Q9Z0M5 [cytosol] + pmet_MA-R09947 [lysosome] → cholesterol [lysosome] + DHA [lysosome] + H+ [lysosome]
   Genes: Lipa

57. Cholesterol Monooxygenase (MA-R01578)
   cholesterol + H+ + NADPH + O2 → H2O + NADP+ + 20-hydroxycholesterol  (mitochondria)

58. Cholesterol Monooxygenase (reversible) (MA-R01578_REV)
   H2O + NADP+ + 20-hydroxycholesterol → cholesterol + H+ + NADPH + O2  (mitochondria)

59. Methylsterol Monooxygenase (MA-R02300), EC 1.14.13.72
   H+ + NADPH + 2 O2 + 14-demethyllanosterol → 2 H2O + NADP+ + 4alpha-carboxy-4beta-methyl-5alpha-cholesta-8,24-dien-3beta-ol  (endoplasmic reticulum)

60. C-3 Sterol Dehydrogenase (4-Methylzymosterol) (No1) (MA-R00113No1)
   NADP+ [endoplasmic reticulum] + 4alpha-carboxy-4beta-methyl-5alpha-cholesta-8,24-dien-3beta-ol [endoplasmic reticulum] + 1.8519e-05 prot_Q9R1J0 [cytosol] → CO2 [endoplasmic reticulum] + H+ [endoplasmic reticulum] + NADPH [endoplasmic reticulum] + 3-keto-4-methylzymosterol [endoplasmic reticulum]
   Genes: Nsdhl

61. C-4 Methyl Sterol Oxidase (No1) (MA-R00117No1)
   NADP+ [endoplasmic reticulum] + O2 [endoplasmic reticulum] + 3-keto-4-methylzymosterol [endoplasmic reticulum] + 1.8519e-05 prot_Q9R1J0 [cytosol] → CO2 [endoplasmic reticulum] + H+ [endoplasmic reticulum] + NADPH [endoplasmic reticulum] + Zymosterol Intermediate 2 [endoplasmic reticulum]
   Genes: Nsdhl

62. C-3 Sterol Keto Reductase (Zymosterol) (No1) (MA-R00115No1)
   H+ [endoplasmic reticulum] + NADPH [endoplasmic reticulum] + Zymosterol Intermediate 2 [endoplasmic reticulum] + 1.4172e-06 prot_P51660 [cytosol] → NADP+ [endoplasmic reticulum] + zymosterol [endoplasmic reticulum]
   Genes: Hsd17b4

63. 3-Beta-Hydroxysteroid-Delta (8), Delta (7)-Isomerase (No1) (MA-R00443No1)
   zymosterol [endoplasmic reticulum] + 0.00065669 prot_P70245 [cytosol] → 5alpha-cholesta-7,24-dien-3beta-ol [endoplasmic reticulum]
   Genes: Ebp

64. Lathosterol Oxidase (No1) (MA-R01508No1)
   H+ [endoplasmic reticulum] + NADPH [endoplasmic reticulum] + O2 [endoplasmic reticulum] + 5alpha-cholesta-7,24-dien-3beta-ol [endoplasmic reticulum] + 0.00079365 prot_O88822 [cytosol] → 2 H2O [endoplasmic reticulum] + NADP+ [endoplasmic reticulum] + 7-dehydrodesmosterol [endoplasmic reticulum]
   Genes: Sc5d

65. 7-Dehydrocholesterol Reductase (No1) (MA-R00227No1)
   H+ [endoplasmic reticulum] + NADPH [endoplasmic reticulum] + 7-dehydrodesmosterol [endoplasmic reticulum] + 0.0017361 prot_O88455 [cytosol] → NADP+ [endoplasmic reticulum] + desmosterol [endoplasmic reticulum]
   Genes: Dhcr7

66. 24-Dehydrocholesterol Reductase [Precursor] (No1) (MA-R00222No1)
   FADH2 [endoplasmic reticulum] + desmosterol [endoplasmic reticulum] + 0.0011111 prot_Q8VCH6 [cytosol] → cholesterol [endoplasmic reticulum] + FAD [endoplasmic reticulum]
   Genes: Dhcr24

67. Desmosterol Reductase (No1) (MA-R08218No1)
   H+ [endoplasmic reticulum] + NADPH [endoplasmic reticulum] + desmosterol [endoplasmic reticulum] + 0.0017361 prot_Q8VCH6 [cytosol] → cholesterol [endoplasmic reticulum] + NADP+ [endoplasmic reticulum]
   Genes: Dhcr24

68. Lanosterol D24-Reductase (reversible) (No1) (MA-R02206_REVNo1)
   H+ [endoplasmic reticulum] + NADPH [endoplasmic reticulum] + 5alpha-cholesta-7,24-dien-3beta-ol [endoplasmic reticulum] + 0.0017361 prot_Q8VCH6 [cytosol] → NADP+ [endoplasmic reticulum] + lathosterol [endoplasmic reticulum]
   Genes: Dhcr24

69. Lathosterol Oxidase (arm) (arm_MA-R01510)
   H+ + NADPH + O2 + lathosterol → pmet_MA-R01510  (endoplasmic reticulum)
   Genes: Cyp7a1 or Sc5d

70. Lathosterol Oxidase (No1) (MA-R01510No1)
   0.00010808 prot_Q64505 [cytosol] + pmet_MA-R01510 [endoplasmic reticulum] → 2 H2O [endoplasmic reticulum] + NADP+ [endoplasmic reticulum] + provitamin D3 [endoplasmic reticulum]
   Genes: Cyp7a1

71. 7-Dehydrocholesterol Reductase (No1) (MA-R00228No1)
   H+ [endoplasmic reticulum] + NADPH [endoplasmic reticulum] + provitamin D3 [endoplasmic reticulum] + 0.0017361 prot_O88455 [cytosol] → cholesterol [endoplasmic reticulum] + NADP+ [endoplasmic reticulum]
   Genes: Dhcr7

72. Lathosterol Oxidase (No2) (MA-R01510No2)
   0.00079365 prot_O88822 [cytosol] + pmet_MA-R01510 [endoplasmic reticulum] → 2 H2O [endoplasmic reticulum] + NADP+ [endoplasmic reticulum] + provitamin D3 [endoplasmic reticulum]
   Genes: Sc5d

73. Lanosterol D24-Reductase (No1) (MA-R02206No1)
   NADP+ [endoplasmic reticulum] + lathosterol [endoplasmic reticulum] + 0.0011111 prot_Q8VCH6 [cytosol] → H+ [endoplasmic reticulum] + NADPH [endoplasmic reticulum] + 5alpha-cholesta-7,24-dien-3beta-ol [endoplasmic reticulum]
   Genes: Dhcr24

74. 5Alpha-Cholest-7-En-3Beta-Ol Delta7-Delta8-Isomerase (No1) (MA-R02339No1)
   lathosterol [endoplasmic reticulum] + 0.00065669 prot_P70245 [cytosol] → cholestenol [endoplasmic reticulum]
   Genes: Ebp

75. 3-Beta-Hydroxysteroid-Delta (8), Delta (7)-Isomerase (No1) (MA-R00445No1)
   cholestenol [endoplasmic reticulum] + 0.00065669 prot_P70245 [cytosol] → lathosterol [endoplasmic reticulum]
   Genes: Ebp

76. Delta24-Sterol Reductase (reversible) (No1) (MA-R02337_REVNo1)
   NADP+ [endoplasmic reticulum] + cholestenol [endoplasmic reticulum] + 0.0011111 prot_Q8VCH6 [cytosol] → H+ [endoplasmic reticulum] + NADPH [endoplasmic reticulum] + zymosterol [endoplasmic reticulum]
   Genes: Dhcr24

77. Delta24-Sterol Reductase (No1) (MA-R02337No1)
   H+ [endoplasmic reticulum] + NADPH [endoplasmic reticulum] + zymosterol [endoplasmic reticulum] + 0.0017361 prot_Q8VCH6 [cytosol] → NADP+ [endoplasmic reticulum] + cholestenol [endoplasmic reticulum]
   Genes: Dhcr24

78. 5Alpha-Cholest-7-En-3Beta-Ol Delta7-Delta8-Isomerase (reversible) (No1) (MA-R02339_REVNo1)
   cholestenol [endoplasmic reticulum] + 0.00065669 prot_P70245 [cytosol] → lathosterol [endoplasmic reticulum]
   Genes: Ebp

79. C-4 Methyl Sterol Oxidase (arm) (arm_MA-R00118)
   NAD+ + O2 + 3-keto-4-methylzymosterol → pmet_MA-R00118  (endoplasmic reticulum)
   Genes: Msmo1 or Nsdhl

80. C-4 Methyl Sterol Oxidase (No1) (MA-R00118No1)
   4.1275e-05 prot_Q9CRA4 [cytosol] + pmet_MA-R00118 [endoplasmic reticulum] → CO2 [endoplasmic reticulum] + H+ [endoplasmic reticulum] + NADH [endoplasmic reticulum] + Zymosterol Intermediate 2 [endoplasmic reticulum]
   Genes: Msmo1

81. C-4 Methyl Sterol Oxidase (No2) (MA-R00118No2)
   5.0505e-06 prot_Q9R1J0 [cytosol] + pmet_MA-R00118 [endoplasmic reticulum] → CO2 [endoplasmic reticulum] + H+ [endoplasmic reticulum] + NADH [endoplasmic reticulum] + Zymosterol Intermediate 2 [endoplasmic reticulum]
   Genes: Nsdhl

82. Hydroxysteroid (17-Beta) Dehydrogenase 7 (No1) (MA-R02301No1)
   3 H+ [endoplasmic reticulum] + NADP+ [endoplasmic reticulum] + 3-keto-4-methylzymosterol [endoplasmic reticulum] + 6.6138e-05 prot_O88736 [cytosol] → NADPH [endoplasmic reticulum] + 4alpha-methylzymosterol [endoplasmic reticulum]
   Genes: Hsd17b7

83. Biosynthesis of Steroids Enzyme Catalyzed (MA-R02302)
   2 H2O + 4alpha-methylzymosterol → CO2 + 6 H+ + zymosterol  (endoplasmic reticulum)

84. Hydroxysteroid (17-Beta) Dehydrogenase 7 (reversible) (No1) (MA-R02301_REVNo1)
   NADPH [endoplasmic reticulum] + 4alpha-methylzymosterol [endoplasmic reticulum] + 0.00038052 prot_O88736 [cytosol] → 3 H+ [endoplasmic reticulum] + NADP+ [endoplasmic reticulum] + 3-keto-4-methylzymosterol [endoplasmic reticulum]
   Genes: Hsd17b7

85. C-3 Sterol Dehydrogenase (4-Methylzymosterol) (No1) (MA-R00114No1)
   NAD+ [endoplasmic reticulum] + 4alpha-carboxy-4beta-methyl-5alpha-cholesta-8,24-dien-3beta-ol [endoplasmic reticulum] + 5.0505e-06 prot_Q9R1J0 [cytosol] → CO2 [endoplasmic reticulum] + H+ [endoplasmic reticulum] + NADH [endoplasmic reticulum] + 3-keto-4-methylzymosterol [endoplasmic reticulum]
   Genes: Nsdhl

86. RE3129N (MA-R03419), EC 1.1.1.35
   H+ + NADPH + desmosterol → NADP+ + cholesterol  (nucleus)

87. RE3129N (reversible) (MA-R03419_REV), EC 1.1.1.35
   NADP+ + cholesterol → H+ + NADPH + desmosterol  (nucleus)

88. 7-Dehydrocholesterol Reductase (reversible) (No1) (MA-R03061_REVNo1)
   NADP+ [nucleus] + desmosterol [nucleus] + 0.0011111 prot_O88455 [cytosol] → H+ [nucleus] + NADPH [nucleus] + 7-dehydrodesmosterol [nucleus]
   Genes: Dhcr7

89. 7-Dehydrocholesterol Reductase (No1) (MA-R03061No1)
   H+ [nucleus] + NADPH [nucleus] + 7-dehydrodesmosterol [nucleus] + 0.0017361 prot_O88455 [cytosol] → NADP+ [nucleus] + desmosterol [nucleus]
   Genes: Dhcr7

90. C-14 Sterol Reductase (No1) (MA-R00101No1)
   H+ [endoplasmic reticulum] + NADPH [endoplasmic reticulum] + 4,4-dimethyl-5alpha-cholesta-8,14,24-trien-3beta-ol [endoplasmic reticulum] + 0.0017361 prot_Q71KT5 [cytosol] → NADP+ [endoplasmic reticulum] + 14-demethyllanosterol [endoplasmic reticulum]
   Genes: Tm7sf2

91. C-4 Sterol Methyl Oxidase (4, 4-Dimethylzymosterol) (No1) (MA-R00116No1)
   3 H+ [endoplasmic reticulum] + 3 NADPH [endoplasmic reticulum] + 3 O2 [endoplasmic reticulum] + 14-demethyllanosterol [endoplasmic reticulum] + 3.5311e-05 prot_Q9CRA4 [cytosol] → 4 H2O [endoplasmic reticulum] + 3 NADP+ [endoplasmic reticulum] + 4alpha-carboxy-4beta-methyl-5alpha-cholesta-8,24-dien-3beta-ol [endoplasmic reticulum]
   Genes: Msmo1

92. 4, 4-Dimethyl-5A-Cholesta-8, 24-Dien-3B-Ol:NADP+ D14-Oxidoreductase (No1) (MA-R02199No1)
   NADP+ [endoplasmic reticulum] + 14-demethyllanosterol [endoplasmic reticulum] + 0.0011111 prot_Q71KT5 [cytosol] → H+ [endoplasmic reticulum] + NADPH [endoplasmic reticulum] + 4,4-dimethyl-5alpha-cholesta-8,14,24-trien-3beta-ol [endoplasmic reticulum]
   Genes: Tm7sf2

93. 4, 4-Dimethyl-5A-Cholesta-8, 24-Dien-3B-Ol:NADP+ D14-Oxidoreductase (reversible) (No1) (MA-R02199_REVNo1)
   H+ [endoplasmic reticulum] + NADPH [endoplasmic reticulum] + 4,4-dimethyl-5alpha-cholesta-8,14,24-trien-3beta-ol [endoplasmic reticulum] + 0.0017361 prot_Q71KT5 [cytosol] → NADP+ [endoplasmic reticulum] + 14-demethyllanosterol [endoplasmic reticulum]
   Genes: Tm7sf2

94. Lanosterol Synthase (No1) (MA-R01498No1)
   squalene 2,3-oxide [endoplasmic reticulum] + 9.8155e-07 prot_Q8BLN5 [cytosol] → lanosterol [endoplasmic reticulum]
   Genes: Lss

95. Lanosterol, NADPH:Oxygen Oxidoreductase (14-Methyl Cleaving) (No1) (MA-R02200No1)
   2 H+ [endoplasmic reticulum] + 3 NADPH [endoplasmic reticulum] + 3 O2 [endoplasmic reticulum] + lanosterol [endoplasmic reticulum] + 0.00032425 prot_Q8K0C4 [cytosol] → formate [endoplasmic reticulum] + 4 H2O [endoplasmic reticulum] + 3 NADP+ [endoplasmic reticulum] + 4,4-dimethyl-5alpha-cholesta-8,14,24-trien-3beta-ol [endoplasmic reticulum]
   Genes: Cyp51

96. Squalene Epoxidase, Endoplasmic Reticular (NADP) (No1) (MA-R01714No1)
   H+ [endoplasmic reticulum] + NADPH [endoplasmic reticulum] + O2 [endoplasmic reticulum] + squalene [endoplasmic reticulum] + 0.003655 prot_P52019 [cytosol] → H2O [endoplasmic reticulum] + NADP+ [endoplasmic reticulum] + squalene 2,3-oxide [endoplasmic reticulum]
   Genes: Sqle

97. Squalene Synthase (No1) (MA-R01715No1)
   H+ [endoplasmic reticulum] + NADPH [endoplasmic reticulum] + 2 farnesyl-PP [endoplasmic reticulum] + 1.2151e-07 prot_P53798 [cytosol] → NADP+ [endoplasmic reticulum] + 2 PPi [endoplasmic reticulum] + squalene [endoplasmic reticulum]
   Genes: Fdft1

98. Presqualene Diphosphate:Farnesyl-Diphosphate Farnesyltransferase (reversible) (No1) (MA-R02147_REVNo1)
   NADP+ [endoplasmic reticulum] + PPi [endoplasmic reticulum] + squalene [endoplasmic reticulum] + 1.2151e-07 prot_P53798 [cytosol] → H+ [endoplasmic reticulum] + NADPH [endoplasmic reticulum] + presqualene-PP [endoplasmic reticulum]
   Genes: Fdft1

99. Presqualene Diphosphate:Farnesyl-Diphosphate Farnesyltransferase (No1) (MA-R02147No1)
   H+ [endoplasmic reticulum] + NADPH [endoplasmic reticulum] + presqualene-PP [endoplasmic reticulum] + 1.2151e-07 prot_P53798 [cytosol] → NADP+ [endoplasmic reticulum] + PPi [endoplasmic reticulum] + squalene [endoplasmic reticulum]
   Genes: Fdft1

100. Farnesyl-Diphosphate:Farnesyl-Diphosphate Farnesyltransferase (reversible) (No1) (MA-R02026_REVNo1)
   PPi [endoplasmic reticulum] + presqualene-PP [endoplasmic reticulum] + 1.2151e-07 prot_P53798 [cytosol] → 2 farnesyl-PP [endoplasmic reticulum]
   Genes: Fdft1

101. Farnesyl-Diphosphate:Farnesyl-Diphosphate Farnesyltransferase (No1) (MA-R02026No1)
   2 farnesyl-PP [endoplasmic reticulum] + 1.2151e-07 prot_P53798 [cytosol] → PPi [endoplasmic reticulum] + presqualene-PP [endoplasmic reticulum]
   Genes: Fdft1

102. Delta14-Sterol Reductase (No1) (MA-R03434No1)
   H+ [endoplasmic reticulum] + NADPH [endoplasmic reticulum] + 4,4-Dimethylcholesta-8(9),14-Dien-3Beta-Ol [endoplasmic reticulum] + 0.0017361 prot_Q71KT5 [cytosol] → NADP+ [endoplasmic reticulum] + 4,4-dimethyl-5alpha-cholesta-8-en-3-beta-ol [endoplasmic reticulum]
   Genes: Tm7sf2

103. Delta14-Sterol Reductase (reversible) (No1) (MA-R03434_REVNo1)
   NADP+ [endoplasmic reticulum] + 4,4-dimethyl-5alpha-cholesta-8-en-3-beta-ol [endoplasmic reticulum] + 0.0011111 prot_Q71KT5 [cytosol] → H+ [endoplasmic reticulum] + NADPH [endoplasmic reticulum] + 4,4-Dimethylcholesta-8(9),14-Dien-3Beta-Ol [endoplasmic reticulum]
   Genes: Tm7sf2